Reactions with no subsystem in Streptococcus mutans 24
Subsystem of AGORA2 Streptococcus mutans 24, a genome-scale metabolic model of Streptococcus mutans 24, version 2.01. It holds 9 reactions and 13 genes.

1. ATP synthase (four protons for one ATP) (ATPS4), EC 3.6.3.14
   ADP [cytosol] + 4 H+ [extracellular space] + phosphate [cytosol] → ATP [cytosol] + H2O [cytosol] + 3 H+ [cytosol]
   Genes: SMU99_RS09150 and SMU99_RS09145 and unknown gene and (I6L88_RS02085 or SMU99_RS09160) and SMU99_RS09140 and unknown genes and SMU99_RS09155 and unknown gene

2. cytochrome oxidase bd (ubiquinol-8: 2 protons) (CYTBD), EC 1.10.3.14
   2 H+ [cytosol] + 0.5 O2 [cytosol] + Ubiquinol-8 [cytosol] → H2O [cytosol] + 2 H+ [extracellular space] + Ubiquinone-8 [cytosol]
   Genes: unknown genes and SMU99_RS07945 and unknown genes and SMU99_RS07940

3. Fe2 NAD oxidoreductase (FE2DH)
   2 Fe2+ + H+ + NAD+ ⇌ 2 Fe3+ + NADH  (cytosol)
   Genes: SMU99_RS06185

4. bio1
   0.0079397 10-Formyltetrahydrofolate + 0.0079397 2-Demethylmenaquinone 8 + 0.0079397 5-Methyltetrahydrofolate + 0.0079397 acyl carrier protein + 0.0018061 Peptidoglycan polymer (n subunits) + 0.0079397 Adenosylcobalamin + 0.0018061 Anteisoheptadecanoyllipoteichoic acid (n=24), linked, unsubstituted + 0.0018061 Anteisoheptadecanoyllipoteichoic acid (n=24), linked, N-acetyl-D-glucosamine + 0.0018061 Anteisoheptadecanoyllipoteichoic acid (n=24), linked, D-alanine substituted + 0.0018061 Anteisoheptadecanoyllipoteichoic acid (n=24), linked, glucose substituted + 0.26756 L-alanine + 0.0079397 S-Adenosyl-L-methionine + 0.1934 L-arginine + 0.14833 L-asparagine + 0.14833 L-aspartate + 41.2914 ATP + 0.0079397 calcium(2+) + 0.0079397 Chloride + 0.0085871 cardiolipin (tetraoctadecanoyl, n-C18:0) + 0.0085871 cardiolipin (14-methyl-hexadecanoyl, anteiso-C17) + 0.0085871 cardiolipin (15-methyl-hexadecanoyl, iso-C17) + 0.0079397 CoA + 0.0079397 Co2+ + 0.026124 CTP + 0.0079397 Cu2+ + 0.056954 L-cysteine + 0.017013 dATP + 0.0098639 dCTP + 0.0098639 dGTP + DNA replication + 0.017013 dTTP + 0.0079397 FAD + 0.0079397 Fe2+ + 0.0079397 Fe3+ + 0.261 L-glutamine + 0.261 L-glutamate + 0.40933 Glycine + 0.0018061 glycerol teichoic acid (n=45), linked, unsubstituted + 0.0018061 glycerol teichoic acid (n=45), linked, D-ala substituted + 0.0018061 glycerol teichoic acid (n=45), linked, glucose substituted + 0.0079397 Reduced glutathione + 0.042403 GTP + 41.257 H+ + 0.081948 L-histidine + 0.0018061 Isoheptadecanoyllipoteichoic acid (n=24), linked, unsubstituted + 0.0018061 Isoheptadecanoyllipoteichoic acid (n=24), linked, N-acetyl-D-glucosamine + 0.0018061 Isoheptadecanoyllipoteichoic acid (n=24), linked, D-alanine substituted + 0.0018061 Isoheptadecanoyllipoteichoic acid (n=24), linked, glucose substituted + 0.27043 L-isoleucine + 0.0079397 potassium + 0.34746 L-leucine + 0.3237 L-lysine + 0.1135 L-methionine + 0.0079397 magnesium + 0.0079397 Mn2+ + 0.0079397 Menaquinone 8 + 0.0079397 NAD+ + 0.0079397 NADP+ + 0.0085871 phosphatidylethanolamine (dioctadecanoyl, n-C18:0) + 0.0085871 Phosphatidylethanolamine (14-methyl-hexadecanoyl, anteiso-C17) + 0.0085871 Phosphatidylethanolamine (15-methyl-hexadecanoyl, iso-C17) + 0.0085871 Phosphatidylglycerol (dioctadecanoyl, n-C18:0) + 0.0085871 Phosphatidylglycerol (14-methyl-hexadecanoyl, anteiso-C17) + 0.0085871 Phosphatidylglycerol (15-methyl-hexadecanoyl, iso-C17) + 0.17619 L-phenylalanine + 0.0079397 Protoheme + 0.16103 L-proline + Protein biosynthesis + 0.0079397 Putrescine + 0.0079397 Pyridoxal 5-phosphate + 0.0079397 Ubiquinone-8 + 0.0079397 Riboflavin + RNA transcription + 0.21675 L-serine + 0.0079397 Siroheme + 0.0079397 sulfate + 0.0079397 Spermidine + 0.0018061 Stearoyllipoteichoic acid (n=24), linked, unsubstituted + 0.0018061 Stearoyllipoteichoic acid (n=24), linked, N-acetyl-D-glucosamine + 0.0018061 Stearoyllipoteichoic acid (n=24), linked, D-alanine substituted + 0.0018061 Stearoyllipoteichoic acid (n=24), linked, glucose substituted + 0.0018061 minor teichoic acid (acetylgalactosamine glucose phosphate, n=30) + 0.0079397 5,6,7,8-Tetrahydrofolate + 0.0079397 Thiamine diphosphate + 0.18684 L-threonine + 0.054496 L-tryptophan + 0.11104 L-tyrosine + 0.0018061 Undecaprenyl diphosphate + 0.028225 UTP + 0.30772 L-valine + 0.0079397 Zinc → 0.0072242 Peptidoglycan polymer (n-1 subunits) + 41.257 ADP + 0.0079397 apoprotein + Produced biomass + 0.0079397 Cobinamide + 0.0079397 5,6-Dimethylbenzimidazole + 45.354 H2O + 41.2491 phosphate + 0.1849 Diphosphate  (cytosol)

5. flavin reductase (NAD) (FLVRx), EC 1.5.1.36, 1.5.1.41
   H+ + NADH + Riboflavin → NAD+ + Reduced riboflavin  (cytosol)
   Genes: SMU99_RS03765

6. ferredoxin oxidoreductase (FRDOr), EC 1.18.1.2
   Reduced ferredoxin + NADP+ ⇌ Oxidized ferredoxin + H+ + NADPH  (cytosol)
   Genes: WP_002267229.1

7. NADH dehydrogenase (menaquinone-8 & 0 protons) (NADH10), EC 1.6.5.3
   H+ + Menaquinone 8 + NADH → Menaquinol 8 + NAD+  (cytosol)
   Genes: I6L88_RS06350 or WP_019312489.1

8. NADH dehydrogenase (ubiquinone-8 ) (NADH5), EC 1.6.5.3
   H+ + NADH + Ubiquinone-8 → NAD+ + Ubiquinol-8  (cytosol)
   Genes: WP_019312489.1 or I6L88_RS06350

9. NADH dehydrogenase (demethylmenaquinone-8 & 0 protons) (NADH9), EC 1.6.5.3
   2-Demethylmenaquinone 8 + H+ + NADH → 2-Demethylmenaquinol 8 + NAD+  (cytosol)
   Genes: I6L88_RS06350 or WP_019312489.1